Cardiolipin Biosynthesis CL(a-13:0/i-19:0/i-17:0/a-21:0) (SMP0047714, PW048620)

Organism: Homo sapiens
Category: Disease

Steps
1. NADH + Dihydroxyacetone phosphate + Hydrogen Ion => NAD + Glycerol 3-phosphate; catalyst: Glycerol-3-phosphate dehydrogenase [NAD(+)], cytoplasmic (GPD1)
2. Anteisotridecanoyl-CoA + Glycerol 3-phosphate => Coenzyme A + LPA(a-13:0/0:0); catalyst: Glycerol-3-phosphate acyltransferase 1, mitochondrial (GPAM)
3. LPA(a-13:0/0:0) + Isononadecanoyl-CoA => Coenzyme A + PA(a-13:0/i-19:0); catalyst: 1-acyl-sn-glycerol-3-phosphate acyltransferase epsilon (AGPAT5)
4. Cytidine triphosphate + PA(a-13:0/i-19:0) => CDP-DG(a-13:0/i-19:0) + Pyrophosphate; catalyst: Phosphatidate cytidylyltransferase 2 (CDS2); EC 2.7.7.41
5. CDP-DG(a-13:0/i-19:0) + Glycerol 3-phosphate => Cytidine monophosphate + PGP(a-13:0/i-19:0); catalyst: CDP-diacylglycerol--glycerol-3-phosphate 3-phosphatidyltransferase, mitochondrial (PGS1); EC 2.7.8.5
6. Water + PGP(a-13:0/i-19:0) => PG(a-13:0/i-19:0) + Phosphate; catalyst: Phosphatidylglycerophosphatase and protein-tyrosine phosphatase 1 (PTPMT1)
7. PG(a-13:0/i-19:0) + CDP-DG(i-17:0/a-21:0) => Cytidine monophosphate + CL(a-13:0/i-19:0/i-17:0/a-21:0); catalyst: Cardiolipin synthase (CRLS1)

Linked pathways
Glycolysis via Dihydroxyacetone phosphate

Proteins
Phosphatidate cytidylyltransferase 2 (CDS2, O95674); Cardiolipin synthase (CRLS1, Q9UJA2); CDP-diacylglycerol--glycerol-3-phosphate 3-phosphatidyltransferase, mitochondrial (PGS1, Q32NB8); Glycerol-3-phosphate acyltransferase 1, mitochondrial (GPAM, Q9HCL2); Glycerol-3-phosphate dehydrogenase [NAD(+)], cytoplasmic (GPD1, P21695); Phosphatidylglycerophosphatase and protein-tyrosine phosphatase 1 (PTPMT1, Q8WUK0); 1-acyl-sn-glycerol-3-phosphate acyltransferase epsilon (AGPAT5, Q9NUQ2)

Metabolites
Anteisotridecanoyl-CoA; CDP-DG(a-13:0/i-19:0); CDP-DG(i-17:0/a-21:0); CL(a-13:0/i-19:0/i-17:0/a-21:0); Coenzyme A; Cytidine monophosphate; Cytidine triphosphate; Dihydroxyacetone phosphate; Glycerol 3-phosphate; Hydrogen Ion; Isononadecanoyl-CoA; LPA(a-13:0/0:0); NAD; NADH; PA(a-13:0/i-19:0); PG(a-13:0/i-19:0); PGP(a-13:0/i-19:0); Phosphate; Pyrophosphate; Water

Summary
Cardiolipin (CL) is an important component of the inner mitochondrial membrane where it constitutes about 20% of the total lipid composition. It is essential for the optimal function of numerous enzymes that are involved in mitochondrial energy metabolism. (Wikipedia) Cardiolipin biosynthesis occurs mainly in the mitochondria, but there also exists an alternative synthesis route for CDP-diacylglycerol that takes place in the endoplasmic reticulum. This second route may supplement this pathway. All membrane-localized enzymes are coloured dark green in the image. First, dihydroxyacetone phosphate (or glycerone phosphate) from glycolysis is used by the cytosolic enzyme glycerol-3-phosphate dehydrogenase [NAD(+)] to synthesize sn-glycerol 3-phosphate. Second, the mitochondrial outer membrane enzyme glycerol-3-phosphate acyltransferase esterifies an acyl-group to the sn-1 position of sn-glycerol 3-phosphate to form 1-acyl-sn-glycerol 3-phosphate (lysophosphatidic acid or LPA). Third, the enzyme 1-acyl-sn-glycerol-3-phosphate acyltransferase converts LPA into phosphatidic acid (PA or 1,2-diacyl-sn-glycerol 3-phosphate) by esterifying an acyl-group to the sn-2 position of the glycerol backbone. PA is then transferred to the inner mitochondrial membrane to continue cardiolipin synthesis. Fourth, magnesium-dependent phosphatidate cytidylyltransferase catalyzes the conversion of PA into CDP-diacylglycerol. Fifth, CDP-diacylglycerol--glycerol-3-phosphate 3-phosphatidyltransferase synthesizes phosphatidylglycerophosphate (PGP). Sixth, phosphatidylglycerophosphatase and protein-tyrosine phosphatase dephosphorylates PGP to form phosphatidylglycerol (PG). Last, cardiolipin synthase catalyzes the synthesis of cardiolipin by transferring a phosphatidyl group from a second CDP-diacylglycerol to PG. It requires a divalent metal cation cofactor. Newly synthesized cardiolipins undergo remodeling, a process carried out by the enzyme tafazzin. A mutated tafazzin gene disrupts this post-synthetic remodeling and causes Barth syndrome (BTHS), an X-linked human disease (PMID: 16973164). BTHS patients seem to lack acyl specificity and consequently, many potential cardiolipin species can exist (PMID: 16226238).

References
PMID 16678169, PMID 21173190, PMID 22409430, PMID 18238778, PMID 16460752, PMID 24549054, PMID 7772607, PMID 14702039, PMID 17974005